Agrobacterium_tumefaciens_str._C58_SEED_model (yw595/SEED): D-Glutamine and D-glutamate metabolism
Organism: Agrobacterium fabrum str. C58
3 reactions and 3 genes.
The model file names no subsystems; reactions are grouped by the subsystem or pathway that their identifiers have in BiGG, VMH, KEGG or MetaCyc, so a group may be only a fragment of its pathway.

1. L-Glutamate racemase (rxn00193), EC 5.1.1.3
   L-Glutamate ⇌ D-Glutamate  (cytosol)
   Genes: peg.1881

2. UDP-N-acetylmuramoyl-L-alanine:D-glutamate ligase(ADP-forming) (rxn02008), EC 6.3.2.9
   ATP + D-Glutamate + UDP-N-acetylmuramoyl-L-alanine → ADP + Phosphate + H+ + UDP-N-acetylmuramoyl-L-alanyl-D-glutamate  (cytosol)
   Genes: peg.2110

3. UDP-N-acetylmuramate:L-alanine ligase (ADP-forming) (rxn02286), EC 6.3.2.8
   ATP + L-Alanine + UDP-MurNAc → ADP + Phosphate + H+ + UDP-N-acetylmuramoyl-L-alanine  (cytosol)
   Genes: peg.2107

Genes: peg.1881, peg.2107, peg.2110